One subsystem of GCA_002959915.1 (dienerlab/2026_strain_course), a genome-scale metabolic model of an organism or community that the file does not name: 3 reactions.

reaction | equation | compartment | EC | gene rule | PMID
Acetate:CoA ligase (AMP-forming) | ATP + CoA + Acetate -> PPi + H+ + AMP + Acetyl-CoA | cytosol | 6.2.1.1 | - | -
ATP:acetate adenylyltransferase | ATP + Acetate -> PPi + Acetyl adenylate | cytosol | 6.2.1.1 | - | -
acetyl adenylate:CoA acetyltransferase | CoA + Acetyl adenylate -> H+ + AMP + Acetyl-CoA | cytosol | 6.2.1.1 | - | -

Subsystem: acetate conversion to acetyl-CoA